Pathway: Metabolic pathways - Tenacibaculum dicentrarchi (part 1 of 6)
KEGG pathway tdi01100
Organism: Tenacibaculum dicentrarchi (Prokaryotes > Bacteria > Bacteroidota > Tenacibaculum)
Projected from a reference pathway through KEGG orthologs, so not all of it need apply to this organism.
Class: Pathway map

[Fatty acid biosynthesis, elongation (module M00083, complete in this genome)]
(1) Acetyl-[acyl-carrier protein] + Malonyl-[acyl-carrier protein] <=> Acetoacetyl-[acp]. Acetyl-[acyl-carrier protein] + Malonyl-[acyl-carrier protein] <=> Acetoacetyl-[acp] + CO2 + Acyl-carrier protein (R04355, EC 2.3.1.179). Catalysed by 3-oxoacyl-[acyl-carrier-protein] synthase II: AUW17_01265, AUW17_11290.
(2) Acetoacetyl-[acp] <=> (3R)-3-Hydroxybutanoyl-[acyl-carrier protein]. (3R)-3-Hydroxybutanoyl-[acyl-carrier protein] + NADP+ <=> Acetoacetyl-[acp] + NADPH + H+ (R04533, EC 1.1.1.100). Catalysed by 3-oxoacyl-[acyl-carrier protein] reductase: AUW17_06010.
(3) (3R)-3-Hydroxybutanoyl-[acyl-carrier protein] <=> But-2-enoyl-[acyl-carrier protein]. (3R)-3-Hydroxybutanoyl-[acyl-carrier protein] <=> But-2-enoyl-[acyl-carrier protein] + H2O (R04428, EC 4.2.1.59). Catalysed by UDP-3-O-[3-hydroxymyristoyl] N-acetylglucosamine deacetylase / 3-hydroxyacyl-[acyl-carrier-protein] dehydratase: AUW17_05015.
(4) But-2-enoyl-[acyl-carrier protein] <=> Butyryl-[acp]. Butyryl-[acp] + NAD+ <=> But-2-enoyl-[acyl-carrier protein] + NADH + H+ (R04429, EC 1.3.1.9). Catalysed by enoyl-[acyl-carrier protein] reductase I: AUW17_07550; enoyl-[acyl-carrier protein] reductase / trans-2-enoyl-CoA reductase (NAD+): AUW17_03790; enoyl-[acyl-carrier protein] reductase II: AUW17_08055. Alternatively: Butyryl-[acp] + NADP+ <=> But-2-enoyl-[acyl-carrier protein] + NADPH + H+ (R04430, EC 1.3.1.10). Catalysed by enoyl-[acyl-carrier protein] reductase I: AUW17_07550.
(5) Butyryl-[acp] + Malonyl-[acyl-carrier protein] <=> 3-Oxohexanoyl-[acp]. Butyryl-[acp] + Malonyl-[acyl-carrier protein] <=> 3-Oxohexanoyl-[acp] + CO2 + Acyl-carrier protein (R04952, EC 2.3.1.179). Catalysed by 3-oxoacyl-[acyl-carrier-protein] synthase II: AUW17_01265, AUW17_11290.
(6) 3-Oxohexanoyl-[acp] <=> (3R)-3-Hydroxyhexanoyl-[acyl-carrier protein]. (3R)-3-Hydroxyhexanoyl-[acyl-carrier protein] + NADP+ <=> 3-Oxohexanoyl-[acp] + NADPH + H+ (R04953, EC 1.1.1.100). Catalysed by 3-oxoacyl-[acyl-carrier protein] reductase: AUW17_06010.
(7) (3R)-3-Hydroxyhexanoyl-[acyl-carrier protein] <=> trans-Hex-2-enoyl-[acp]. (3R)-3-Hydroxyhexanoyl-[acyl-carrier protein] <=> trans-Hex-2-enoyl-[acp] + H2O (R04954, EC 4.2.1.59). Catalysed by UDP-3-O-[3-hydroxymyristoyl] N-acetylglucosamine deacetylase / 3-hydroxyacyl-[acyl-carrier-protein] dehydratase: AUW17_05015.
(8) trans-Hex-2-enoyl-[acp] <=> Hexanoyl-[acp]. Hexanoyl-[acp] + NAD+ <=> trans-Hex-2-enoyl-[acp] + NADH + H+ (R04955, EC 1.3.1.9). Catalysed by enoyl-[acyl-carrier protein] reductase I: AUW17_07550; enoyl-[acyl-carrier protein] reductase / trans-2-enoyl-CoA reductase (NAD+): AUW17_03790; enoyl-[acyl-carrier protein] reductase II: AUW17_08055. Alternatively: Hexanoyl-[acp] + NADP+ <=> trans-Hex-2-enoyl-[acp] + NADPH + H+ (R04956, EC 1.3.1.10). Catalysed by enoyl-[acyl-carrier protein] reductase I: AUW17_07550.
(9) Hexanoyl-[acp] + Malonyl-[acyl-carrier protein] <=> 3-Oxooctanoyl-[acp]. Hexanoyl-[acp] + Malonyl-[acyl-carrier protein] <=> 3-Oxooctanoyl-[acp] + CO2 + Acyl-carrier protein (R04957, EC 2.3.1.179). Catalysed by 3-oxoacyl-[acyl-carrier-protein] synthase II: AUW17_01265, AUW17_11290.
(10) 3-Oxooctanoyl-[acp] <=> (3R)-3-Hydroxyoctanoyl-[acyl-carrier protein]. (3R)-3-Hydroxyoctanoyl-[acyl-carrier protein] + NADP+ <=> 3-Oxooctanoyl-[acp] + NADPH + H+ (R04536, EC 1.1.1.100). Catalysed by 3-oxoacyl-[acyl-carrier protein] reductase: AUW17_06010.
(11) (3R)-3-Hydroxyoctanoyl-[acyl-carrier protein] <=> trans-Oct-2-enoyl-[acp]. (3R)-3-Hydroxyoctanoyl-[acyl-carrier protein] <=> trans-Oct-2-enoyl-[acp] + H2O (R04537, EC 4.2.1.59). Catalysed by UDP-3-O-[3-hydroxymyristoyl] N-acetylglucosamine deacetylase / 3-hydroxyacyl-[acyl-carrier-protein] dehydratase: AUW17_05015.
(12) trans-Oct-2-enoyl-[acp] <=> Octanoyl-[acp]. Octanoyl-[acp] + NAD+ <=> trans-Oct-2-enoyl-[acp] + NADH + H+ (R04958, EC 1.3.1.9). Catalysed by enoyl-[acyl-carrier protein] reductase I: AUW17_07550; enoyl-[acyl-carrier protein] reductase / trans-2-enoyl-CoA reductase (NAD+): AUW17_03790; enoyl-[acyl-carrier protein] reductase II: AUW17_08055. Alternatively: Octanoyl-[acp] + NADP+ <=> trans-Oct-2-enoyl-[acp] + NADPH + H+ (R04959, EC 1.3.1.10). Catalysed by enoyl-[acyl-carrier protein] reductase I: AUW17_07550.
(13) Octanoyl-[acp] + Malonyl-[acyl-carrier protein] <=> 3-Oxodecanoyl-[acp]. Octanoyl-[acp] + Malonyl-[acyl-carrier protein] <=> 3-Oxodecanoyl-[acp] + CO2 + Acyl-carrier protein (R04960, EC 2.3.1.179). Catalysed by 3-oxoacyl-[acyl-carrier-protein] synthase II: AUW17_01265, AUW17_11290.
(14) 3-Oxodecanoyl-[acp] <=> (3R)-3-Hydroxydecanoyl-[acyl-carrier protein]. (3R)-3-Hydroxydecanoyl-[acyl-carrier protein] + NADP+ <=> 3-Oxodecanoyl-[acp] + NADPH (R04534, EC 1.1.1.100). Catalysed by 3-oxoacyl-[acyl-carrier protein] reductase: AUW17_06010.
(15) (3R)-3-Hydroxydecanoyl-[acyl-carrier protein] <=> trans-Dec-2-enoyl-[acp]. (3R)-3-Hydroxydecanoyl-[acyl-carrier protein] <=> trans-Dec-2-enoyl-[acp] + H2O (R04535, EC 4.2.1.59). Catalysed by UDP-3-O-[3-hydroxymyristoyl] N-acetylglucosamine deacetylase / 3-hydroxyacyl-[acyl-carrier-protein] dehydratase: AUW17_05015.
(16) trans-Dec-2-enoyl-[acp] <=> Decanoyl-[acp]. Decanoyl-[acp] + NAD+ <=> trans-Dec-2-enoyl-[acp] + NADH + H+ (R04961, EC 1.3.1.9). Catalysed by enoyl-[acyl-carrier protein] reductase I: AUW17_07550; enoyl-[acyl-carrier protein] reductase / trans-2-enoyl-CoA reductase (NAD+): AUW17_03790; enoyl-[acyl-carrier protein] reductase II: AUW17_08055. Alternatively: Decanoyl-[acp] + NADP+ <=> trans-Dec-2-enoyl-[acp] + NADPH + H+ (R04962, EC 1.3.1.10). Catalysed by enoyl-[acyl-carrier protein] reductase I: AUW17_07550.
(17) Decanoyl-[acp] + Malonyl-[acyl-carrier protein] <=> 3-Oxododecanoyl-[acp]. Decanoyl-[acp] + Malonyl-[acyl-carrier protein] <=> 3-Oxododecanoyl-[acp] + CO2 + Acyl-carrier protein (R04963, EC 2.3.1.179). Catalysed by 3-oxoacyl-[acyl-carrier-protein] synthase II: AUW17_01265, AUW17_11290.
(18) 3-Oxododecanoyl-[acp] <=> (3R)-3-Hydroxydodecanoyl-[acyl-carrier protein]. (3R)-3-Hydroxydodecanoyl-[acyl-carrier protein] + NADP+ <=> 3-Oxododecanoyl-[acp] + NADPH + H+ (R04964, EC 1.1.1.100). Catalysed by 3-oxoacyl-[acyl-carrier protein] reductase: AUW17_06010.
(19) (3R)-3-Hydroxydodecanoyl-[acyl-carrier protein] <=> trans-Dodec-2-enoyl-[acp]. (3R)-3-Hydroxydodecanoyl-[acyl-carrier protein] <=> trans-Dodec-2-enoyl-[acp] + H2O (R04965, EC 4.2.1.59). Catalysed by UDP-3-O-[3-hydroxymyristoyl] N-acetylglucosamine deacetylase / 3-hydroxyacyl-[acyl-carrier-protein] dehydratase: AUW17_05015.
(20) trans-Dodec-2-enoyl-[acp] <=> Dodecanoyl-[acyl-carrier protein]. Dodecanoyl-[acyl-carrier protein] + NAD+ <=> trans-Dodec-2-enoyl-[acp] + NADH + H+ (R04724, EC 1.3.1.9). Catalysed by enoyl-[acyl-carrier protein] reductase I: AUW17_07550; enoyl-[acyl-carrier protein] reductase / trans-2-enoyl-CoA reductase (NAD+): AUW17_03790; enoyl-[acyl-carrier protein] reductase II: AUW17_08055. Alternatively: Dodecanoyl-[acyl-carrier protein] + NADP+ <=> trans-Dodec-2-enoyl-[acp] + NADPH + H+ (R04725, EC 1.3.1.10). Catalysed by enoyl-[acyl-carrier protein] reductase I: AUW17_07550.
(21) Dodecanoyl-[acyl-carrier protein] + Malonyl-[acyl-carrier protein] <=> 3-Oxotetradecanoyl-[acp]. Dodecanoyl-[acyl-carrier protein] + Malonyl-[acyl-carrier protein] <=> 3-Oxotetradecanoyl-[acp] + CO2 + Acyl-carrier protein (R04726, EC 2.3.1.179). Catalysed by 3-oxoacyl-[acyl-carrier-protein] synthase II: AUW17_01265, AUW17_11290.
(22) 3-Oxotetradecanoyl-[acp] <=> (3R)-3-Hydroxytetradecanoyl-[acyl-carrier protein]. (3R)-3-Hydroxytetradecanoyl-[acyl-carrier protein] + NADP+ <=> 3-Oxotetradecanoyl-[acp] + NADPH + H+ (R04566, EC 1.1.1.100). Catalysed by 3-oxoacyl-[acyl-carrier protein] reductase: AUW17_06010.
(23) (3R)-3-Hydroxytetradecanoyl-[acyl-carrier protein] <=> trans-Tetradec-2-enoyl-[acp]. (3R)-3-Hydroxytetradecanoyl-[acyl-carrier protein] <=> trans-Tetradec-2-enoyl-[acp] + H2O (R04568, EC 4.2.1.59). Catalysed by UDP-3-O-[3-hydroxymyristoyl] N-acetylglucosamine deacetylase / 3-hydroxyacyl-[acyl-carrier-protein] dehydratase: AUW17_05015.
(24) trans-Tetradec-2-enoyl-[acp] <=> Tetradecanoyl-[acp]. Tetradecanoyl-[acp] + NAD+ <=> trans-Tetradec-2-enoyl-[acp] + NADH + H+ (R04966, EC 1.3.1.9). Catalysed by enoyl-[acyl-carrier protein] reductase I: AUW17_07550; enoyl-[acyl-carrier protein] reductase / trans-2-enoyl-CoA reductase (NAD+): AUW17_03790; enoyl-[acyl-carrier protein] reductase II: AUW17_08055. Alternatively: Tetradecanoyl-[acp] + NADP+ <=> trans-Tetradec-2-enoyl-[acp] + NADPH + H+ (R04967, EC 1.3.1.10). Catalysed by enoyl-[acyl-carrier protein] reductase I: AUW17_07550.
(25) Tetradecanoyl-[acp] + Malonyl-[acyl-carrier protein] <=> 3-Oxohexadecanoyl-[acp]. Tetradecanoyl-[acp] + Malonyl-[acyl-carrier protein] <=> 3-Oxohexadecanoyl-[acp] + CO2 + Acyl-carrier protein (R04968, EC 2.3.1.179). Catalysed by 3-oxoacyl-[acyl-carrier-protein] synthase II: AUW17_01265, AUW17_11290.
(26) 3-Oxohexadecanoyl-[acp] <=> (3R)-3-Hydroxypalmitoyl-[acyl-carrier protein]. (3R)-3-Hydroxypalmitoyl-[acyl-carrier protein] + NADP+ <=> 3-Oxohexadecanoyl-[acp] + NADPH + H+ (R04543, EC 1.1.1.100). Catalysed by 3-oxoacyl-[acyl-carrier protein] reductase: AUW17_06010.
(27) (3R)-3-Hydroxypalmitoyl-[acyl-carrier protein] <=> trans-Hexadec-2-enoyl-[acp]. (3R)-3-Hydroxypalmitoyl-[acyl-carrier protein] <=> trans-Hexadec-2-enoyl-[acp] + H2O (R04544, EC 4.2.1.59). Catalysed by UDP-3-O-[3-hydroxymyristoyl] N-acetylglucosamine deacetylase / 3-hydroxyacyl-[acyl-carrier-protein] dehydratase: AUW17_05015.
(28) trans-Hexadec-2-enoyl-[acp] <=> Hexadecanoyl-[acp]. Hexadecanoyl-[acp] + NAD+ <=> trans-Hexadec-2-enoyl-[acp] + NADH + H+ (R04969, EC 1.3.1.9). Catalysed by enoyl-[acyl-carrier protein] reductase I: AUW17_07550; enoyl-[acyl-carrier protein] reductase / trans-2-enoyl-CoA reductase (NAD+): AUW17_03790; enoyl-[acyl-carrier protein] reductase II: AUW17_08055. Alternatively: Hexadecanoyl-[acp] + NADP+ <=> trans-Hexadec-2-enoyl-[acp] + NADPH + H+ (R04970, EC 1.3.1.10). Catalysed by enoyl-[acyl-carrier protein] reductase I: AUW17_07550.

[Citrate cycle (TCA cycle, Krebs cycle) (module M00009, complete in this genome)]
(1) Acetyl-CoA + Oxaloacetate <=> Citrate. Citrate + CoA <=> Acetyl-CoA + H2O + Oxaloacetate (R00351, EC 2.3.3.1). Catalysed by citrate synthase: gltA (AUW17_04145).
(2) Citrate <=> Isocitrate. Citrate <=> cis-Aconitate + H2O (R01325, EC 4.2.1.3). Catalysed by aconitate hydratase: AUW17_06005; aconitate hydratase 2 / 2-methylisocitrate dehydratase: AUW17_05990. Then: Isocitrate <=> cis-Aconitate + H2O (R01900, EC 4.2.1.3). Catalysed by aconitate hydratase: AUW17_06005; aconitate hydratase 2 / 2-methylisocitrate dehydratase: AUW17_05990. Alternatively: Citrate <=> Isocitrate (R01324, EC 4.2.1.3). Catalysed by aconitate hydratase: AUW17_06005; aconitate hydratase 2 / 2-methylisocitrate dehydratase: AUW17_05990.
(3) Isocitrate <=> 2-Oxoglutarate. Isocitrate + NADP+ <=> Oxalosuccinate + NADPH + H+ (R01899, EC 1.1.1.42). Catalysed by isocitrate dehydrogenase: AUW17_04470. Then: Oxalosuccinate <=> 2-Oxoglutarate + CO2 (R00268, EC 1.1.1.42). Catalysed by isocitrate dehydrogenase: AUW17_04470. Alternatively: Isocitrate + NADP+ <=> 2-Oxoglutarate + CO2 + NADPH + H+ (R00267, EC 1.1.1.42). Catalysed by isocitrate dehydrogenase: AUW17_04470.
(4) 2-Oxoglutarate + Enzyme N6-(lipoyl)lysine => [Dihydrolipoyllysine-residue succinyltransferase] S-succinyldihydrolipoyllysine. 2-Oxoglutarate + Thiamin diphosphate <=> 3-Carboxy-1-hydroxypropyl-ThPP + CO2 (R00621, EC 1.2.4.2). Catalysed by 2-oxoglutarate dehydrogenase E1 component: AUW17_01300. Then: 3-Carboxy-1-hydroxypropyl-ThPP + Enzyme N6-(lipoyl)lysine <=> [Dihydrolipoyllysine-residue succinyltransferase] S-succinyldihydrolipoyllysine + Thiamin diphosphate (R03316, EC 1.2.4.2). Catalysed by 2-oxoglutarate dehydrogenase E1 component: AUW17_01300. Alternatively: 2-Oxoglutarate + Enzyme N6-(lipoyl)lysine <=> [Dihydrolipoyllysine-residue succinyltransferase] S-succinyldihydrolipoyllysine + CO2 (R01700, EC 1.2.4.2). Catalysed by 2-oxoglutarate dehydrogenase E1 component: AUW17_01300.
(5) [Dihydrolipoyllysine-residue succinyltransferase] S-succinyldihydrolipoyllysine => Succinyl-CoA + Enzyme N6-(dihydrolipoyl)lysine. Succinyl-CoA + Enzyme N6-(dihydrolipoyl)lysine <=> CoA + [Dihydrolipoyllysine-residue succinyltransferase] S-succinyldihydrolipoyllysine (R02570, EC 2.3.1.61). Catalysed by 2-oxoglutarate dehydrogenase E2 component (dihydrolipoamide succinyltransferase): AUW17_01305, AUW17_04575.
(6) Enzyme N6-(dihydrolipoyl)lysine <=> Enzyme N6-(lipoyl)lysine. Enzyme N6-(dihydrolipoyl)lysine + NAD+ <=> Enzyme N6-(lipoyl)lysine + NADH + H+ (R07618, EC 1.8.1.4). Catalysed by dihydrolipoyl dehydrogenase: AUW17_08090, AUW17_10200.
(7) Succinyl-CoA <=> Succinate. ATP + Succinate + CoA <=> ADP + Orthophosphate + Succinyl-CoA (R00405, EC 6.2.1.5). Catalysed by succinyl-CoA synthetase alpha subunit: AUW17_05035; succinyl-CoA synthetase beta subunit: sucC (AUW17_03510).
(8) Succinate <=> Fumarate. Quinone + Succinate <=> Hydroquinone + Fumarate (R02164, EC 1.3.5.1). Catalysed by succinate dehydrogenase flavoprotein subunit: sdhA (AUW17_12560); succinate dehydrogenase iron-sulfur subunit: AUW17_12555; succinate dehydrogenase cytochrome b subunit: AUW17_12565.
(9) Fumarate <=> (S)-Malate. (S)-Malate <=> Fumarate + H2O (R01082, EC 4.2.1.2). Catalysed by fumarate hydratase, class II: fumC (AUW17_04635).
(10) (S)-Malate <=> Oxaloacetate. (S)-Malate + NAD+ <=> Oxaloacetate + NADH + H+ (R00342, EC 1.1.1.37). Catalysed by malate dehydrogenase: AUW17_09825.

[Valine/isoleucine biosynthesis, pyruvate => valine / 2-oxobutanoate => isoleucine (module M00019, complete in this genome)]
(1) Pyruvate <=> (S)-2-Acetolactate. (S)-2-Acetolactate + CO2 <=> 2 Pyruvate (R00226, EC 2.2.1.6). Catalysed by acetolactate synthase I/II/III large subunit: AUW17_05670; acetolactate synthase I/III small subunit: AUW17_05675.
(2) (S)-2-Acetolactate <=> 3-Hydroxy-3-methyl-2-oxobutanoic acid (R05071, EC 1.1.1.86). Catalysed by ketol-acid reductoisomerase: AUW17_05680.
(3) 3-Hydroxy-3-methyl-2-oxobutanoic acid => (R)-2,3-Dihydroxy-3-methylbutanoate. (R)-2,3-Dihydroxy-3-methylbutanoate + NADP+ <=> 3-Hydroxy-3-methyl-2-oxobutanoic acid + NADPH + H+ (R04440, EC 1.1.1.86). Catalysed by ketol-acid reductoisomerase: AUW17_05680.
  Alternative to steps 2-3: (S)-2-Acetolactate => (R)-2,3-Dihydroxy-3-methylbutanoate. (R)-2,3-Dihydroxy-3-methylbutanoate + NADP+ <=> (S)-2-Acetolactate + NADPH + H+ (R04439, EC 1.1.1.86). Catalysed by ketol-acid reductoisomerase: AUW17_05680.
(4) (R)-2,3-Dihydroxy-3-methylbutanoate <=> 3-Methyl-2-oxobutanoic acid. (R)-2,3-Dihydroxy-3-methylbutanoate <=> 3-Methyl-2-oxobutanoic acid + H2O (R04441, EC 4.2.1.9). Catalysed by dihydroxy-acid dehydratase: AUW17_05665.
(5) 3-Methyl-2-oxobutanoic acid <=> L-Valine. L-Valine + 2-Oxoglutarate <=> 3-Methyl-2-oxobutanoic acid + L-Glutamate (R01214, EC 2.6.1.42). Catalysed by branched-chain amino acid aminotransferase: AUW17_03310, AUW17_10495.
(6) New starting compound: 2-Oxobutanoate <=> (S)-2-Aceto-2-hydroxybutanoate. Pyruvate + 2-Oxobutanoate <=> (S)-2-Aceto-2-hydroxybutanoate + CO2 (R08648, EC 2.2.1.6). Catalysed by acetolactate synthase I/II/III large subunit: AUW17_05670; acetolactate synthase I/III small subunit: AUW17_05675.
(7) (S)-2-Aceto-2-hydroxybutanoate <=> (R)-3-Hydroxy-3-methyl-2-oxopentanoate (R05069, EC 1.1.1.86). Catalysed by ketol-acid reductoisomerase: AUW17_05680.
(8) (R)-3-Hydroxy-3-methyl-2-oxopentanoate => (R)-2,3-Dihydroxy-3-methylpentanoate. (R)-2,3-Dihydroxy-3-methylpentanoate + NADP+ <=> (R)-3-Hydroxy-3-methyl-2-oxopentanoate + NADPH + H+ (R05068, EC 1.1.1.86). Catalysed by ketol-acid reductoisomerase: AUW17_05680.
(9) (R)-2,3-Dihydroxy-3-methylpentanoate <=> (S)-3-Methyl-2-oxopentanoic acid. (R)-2,3-Dihydroxy-3-methylpentanoate <=> (S)-3-Methyl-2-oxopentanoic acid + H2O (R05070, EC 4.2.1.9). Catalysed by dihydroxy-acid dehydratase: AUW17_05665.
(10) (S)-3-Methyl-2-oxopentanoic acid <=> L-Isoleucine. L-Isoleucine + 2-Oxoglutarate <=> (S)-3-Methyl-2-oxopentanoic acid + L-Glutamate (R02199, EC 2.6.1.42). Catalysed by branched-chain amino acid aminotransferase: AUW17_03310, AUW17_10495.

[De novo purine biosynthesis, PRPP + glutamine => IMP (module M00048, complete in this genome)]
(1) 5-Phospho-alpha-D-ribose 1-diphosphate + L-Glutamine <=> 5-Phosphoribosylamine. 5-Phosphoribosylamine + Diphosphate + L-Glutamate <=> L-Glutamine + 5-Phospho-alpha-D-ribose 1-diphosphate + H2O (R01072, EC 2.4.2.14). Catalysed by amidophosphoribosyltransferase: AUW17_12035.
(2) 5-Phosphoribosylamine <=> 5'-Phosphoribosylglycinamide. ATP + 5-Phosphoribosylamine + Glycine <=> ADP + Orthophosphate + 5'-Phosphoribosylglycinamide (R04144, EC 6.3.4.13). Catalysed by phosphoribosylamine---glycine ligase: AUW17_00495.
(3) 5'-Phosphoribosylglycinamide <=> 5'-Phosphoribosyl-N-formylglycinamide. 10-Formyltetrahydrofolate + 5'-Phosphoribosylglycinamide <=> Tetrahydrofolate + 5'-Phosphoribosyl-N-formylglycinamide (R04325, EC 2.1.2.2). Catalysed by phosphoribosylglycinamide formyltransferase 1: AUW17_11300.
(4) 5'-Phosphoribosyl-N-formylglycinamide <=> 2-(Formamido)-N1-(5'-phosphoribosyl)acetamidine. ATP + 5'-Phosphoribosyl-N-formylglycinamide + L-Glutamine + H2O <=> ADP + Orthophosphate + 2-(Formamido)-N1-(5'-phosphoribosyl)acetamidine + L-Glutamate (R04463, EC 6.3.5.3). Catalysed by phosphoribosylformylglycinamidine synthase: AUW17_06025.
(5) 2-(Formamido)-N1-(5'-phosphoribosyl)acetamidine <=> Aminoimidazole ribotide. ATP + 2-(Formamido)-N1-(5'-phosphoribosyl)acetamidine <=> ADP + Orthophosphate + Aminoimidazole ribotide (R04208, EC 6.3.3.1). Catalysed by phosphoribosylformylglycinamidine cyclo-ligase: AUW17_09565.
(6) Aminoimidazole ribotide <=> 5-Carboxyamino-1-(5-phospho-D-ribosyl)imidazole. ATP + Aminoimidazole ribotide + HCO3- <=> ADP + Orthophosphate + 5-Carboxyamino-1-(5-phospho-D-ribosyl)imidazole (R07404, EC 6.3.4.18). Catalysed by 5-(carboxyamino)imidazole ribonucleotide synthase: AUW17_10130.
(7) 5-Carboxyamino-1-(5-phospho-D-ribosyl)imidazole <=> 1-(5-Phospho-D-ribosyl)-5-amino-4-imidazolecarboxylate (R07405, EC 5.4.99.18). Catalysed by 5-(carboxyamino)imidazole ribonucleotide mutase: AUW17_10145.
(8) 1-(5-Phospho-D-ribosyl)-5-amino-4-imidazolecarboxylate <=> 1-(5'-Phosphoribosyl)-5-amino-4-(N-succinocarboxamide)-imidazole. ATP + 1-(5-Phospho-D-ribosyl)-5-amino-4-imidazolecarboxylate + L-Aspartate <=> ADP + Orthophosphate + 1-(5'-Phosphoribosyl)-5-amino-4-(N-succinocarboxamide)-imidazole (R04591, EC 6.3.2.6). Catalysed by phosphoribosylaminoimidazole-succinocarboxamide synthase: AUW17_03780.
(9) 1-(5'-Phosphoribosyl)-5-amino-4-(N-succinocarboxamide)-imidazole <=> 1-(5'-Phosphoribosyl)-5-amino-4-imidazolecarboxamide. 1-(5'-Phosphoribosyl)-5-amino-4-(N-succinocarboxamide)-imidazole <=> Fumarate + 1-(5'-Phosphoribosyl)-5-amino-4-imidazolecarboxamide (R04559, EC 4.3.2.2). Catalysed by adenylosuccinate lyase: AUW17_06465.
(10) 1-(5'-Phosphoribosyl)-5-amino-4-imidazolecarboxamide <=> 1-(5'-Phosphoribosyl)-5-formamido-4-imidazolecarboxamide. 10-Formyltetrahydrofolate + 1-(5'-Phosphoribosyl)-5-amino-4-imidazolecarboxamide <=> Tetrahydrofolate + 1-(5'-Phosphoribosyl)-5-formamido-4-imidazolecarboxamide (R04560, EC 2.1.2.3). Catalysed by phosphoribosylaminoimidazolecarboxamide formyltransferase / IMP cyclohydrolase: AUW17_10790.
(11) 1-(5'-Phosphoribosyl)-5-formamido-4-imidazolecarboxamide <=> IMP. IMP + H2O <=> 1-(5'-Phosphoribosyl)-5-formamido-4-imidazolecarboxamide (R01127, EC 3.5.4.10). Catalysed by phosphoribosylaminoimidazolecarboxamide formyltransferase / IMP cyclohydrolase: AUW17_10790.

[Histidine biosynthesis, PRPP => histidine (module M00026, complete in this genome)]
(1) 5-Phospho-alpha-D-ribose 1-diphosphate <=> 1-(5-Phospho-D-ribosyl)-ATP. 1-(5-Phospho-D-ribosyl)-ATP + Diphosphate <=> ATP + 5-Phospho-alpha-D-ribose 1-diphosphate (R01071, EC 2.4.2.17). Catalysed by ATP phosphoribosyltransferase: AUW17_07425.
(2) 1-(5-Phospho-D-ribosyl)-ATP <=> Phosphoribosyl-AMP. 1-(5-Phospho-D-ribosyl)-ATP + H2O <=> Phosphoribosyl-AMP + Diphosphate (R04035, EC 3.6.1.31). Catalysed by phosphoribosyl-AMP cyclohydrolase / phosphoribosyl-ATP pyrophosphohydrolase: AUW17_07390.
(3) Phosphoribosyl-AMP <=> 5-(5-Phospho-D-ribosylaminoformimino)-1-(5-phosphoribosyl)-imidazole-4-carboxamide. Phosphoribosyl-AMP + H2O <=> 5-(5-Phospho-D-ribosylaminoformimino)-1-(5-phosphoribosyl)-imidazole-4-carboxamide (R04037, EC 3.5.4.19). Catalysed by phosphoribosyl-AMP cyclohydrolase / phosphoribosyl-ATP pyrophosphohydrolase: AUW17_07390.
(4) 5-(5-Phospho-D-ribosylaminoformimino)-1-(5-phosphoribosyl)-imidazole-4-carboxamide <=> N-(5'-Phospho-D-1'-ribulosylformimino)-5-amino-1-(5''-phospho-D-ribosyl)-4-imidazolecarboxamide (R04640, EC 5.3.1.16). Catalysed by phosphoribosylformimino-5-aminoimidazole carboxamide ribotide isomerase: AUW17_07400.
(5) N-(5'-Phospho-D-1'-ribulosylformimino)-5-amino-1-(5''-phospho-D-ribosyl)-4-imidazolecarboxamide <=> D-erythro-1-(Imidazol-4-yl)glycerol 3-phosphate. N-(5'-Phospho-D-1'-ribulosylformimino)-5-amino-1-(5''-phospho-D-ribosyl)-4-imidazolecarboxamide + L-Glutamine <=> D-erythro-1-(Imidazol-4-yl)glycerol 3-phosphate + 1-(5'-Phosphoribosyl)-5-amino-4-imidazolecarboxamide + L-Glutamate (R04558, EC 4.3.2.10). Catalysed by imidazole glycerol-phosphate synthase subunit HisF: AUW17_07395; imidazole glycerol-phosphate synthase subunit HisH: AUW17_07405.
(6) D-erythro-1-(Imidazol-4-yl)glycerol 3-phosphate <=> 3-(Imidazol-4-yl)-2-oxopropyl phosphate. D-erythro-1-(Imidazol-4-yl)glycerol 3-phosphate <=> 3-(Imidazol-4-yl)-2-oxopropyl phosphate + H2O (R03457, EC 4.2.1.19). Catalysed by imidazoleglycerol-phosphate dehydratase / histidinol-phosphatase: AUW17_07410.
(7) 3-(Imidazol-4-yl)-2-oxopropyl phosphate <=> L-Histidinol phosphate. L-Histidinol phosphate + 2-Oxoglutarate <=> 3-(Imidazol-4-yl)-2-oxopropyl phosphate + L-Glutamate (R03243, EC 2.6.1.9). Catalysed by histidinol-phosphate aminotransferase: AUW17_07415.
(8) L-Histidinol phosphate <=> L-Histidinol. L-Histidinol phosphate + H2O <=> L-Histidinol + Orthophosphate (R03013, EC 3.1.3.15). Catalysed by imidazoleglycerol-phosphate dehydratase / histidinol-phosphatase: AUW17_07410.
(9) L-Histidinol <=> L-Histidinal. L-Histidinol + NAD+ <=> L-Histidinal + NADH + H+ (R03012, EC 1.1.1.23). Catalysed by histidinol dehydrogenase: AUW17_07420.
(10) L-Histidinal <=> L-Histidine. L-Histidinal + H2O + NAD+ <=> L-Histidine + NADH + H+ (R01163, EC 1.1.1.23). Catalysed by histidinol dehydrogenase: AUW17_07420.

[Cobalamin biosynthesis, cobyrinate a,c-diamide => cobalamin (module M00122, complete in this genome)]
(1) Cob(II)yrinate a,c diamide <=> Adenosyl cobyrinate a,c diamide. 2 ATP + 2 Cob(II)yrinate a,c diamide + [Reduced NADPH---hemoprotein reductase] <=> 2 Triphosphate + 2 Adenosyl cobyrinate a,c diamide + [Oxidized NADPH---hemoprotein reductase] (R12184, EC 2.5.1.17). Catalysed by cob(I)alamin adenosyltransferase: AUW17_05050, AUW17_07955.
(2) Adenosyl cobyrinate a,c diamide <=> Adenosyl cobyrinate hexaamide. Adenosyl cobyrinate a,c diamide + 4 L-Glutamine + 4 ATP + 4 H2O <=> Adenosyl cobyrinate hexaamide + 4 L-Glutamate + 4 Orthophosphate + 4 ADP (R05225, EC 6.3.5.10). Catalysed by adenosylcobyric acid synthase: AUW17_05145.
(3) Adenosyl cobyrinate hexaamide <=> Adenosyl cobinamide. ATP + Adenosyl cobyrinate hexaamide + (R)-1-Aminopropan-2-ol <=> ADP + Orthophosphate + Adenosyl cobinamide (R07302, EC 6.3.1.10). Catalysed by adenosylcobinamide-phosphate synthase: AUW17_05135.
(4) Adenosyl cobinamide <=> Adenosyl cobinamide phosphate. Adenosyl cobinamide + ATP <=> Adenosyl cobinamide phosphate + ADP (R05221, EC 2.7.1.156). Catalysed by adenosylcobinamide kinase / adenosylcobinamide-phosphate guanylyltransferase: AUW17_04785. Alternatively: Adenosyl cobinamide + GTP <=> Adenosyl cobinamide phosphate + GDP (R06558, EC 2.7.1.156). Catalysed by adenosylcobinamide kinase / adenosylcobinamide-phosphate guanylyltransferase: AUW17_04785.
  Alternative to steps 3-4: Adenosyl cobyrinate hexaamide <=> Adenosyl cobinamide phosphate. Adenosyl cobyrinate hexaamide + D-1-Aminopropan-2-ol O-phosphate + ATP <=> Adenosyl cobinamide phosphate + ADP + Orthophosphate (R06529, EC 6.3.1.10). Catalysed by adenosylcobinamide-phosphate synthase: AUW17_05135.
(5) Adenosyl cobinamide phosphate <=> Adenosine-GDP-cobinamide. Adenosyl cobinamide phosphate + GTP <=> Adenosine-GDP-cobinamide + Diphosphate (R05222, EC 2.7.7.62). Catalysed by adenosylcobinamide kinase / adenosylcobinamide-phosphate guanylyltransferase: AUW17_04785.
(6) New starting compound: Dimethylbenzimidazole <=> N1-(5-Phospho-alpha-D-ribosyl)-5,6-dimethylbenzimidazole. Nicotinate D-ribonucleotide + Dimethylbenzimidazole <=> Nicotinate + N1-(5-Phospho-alpha-D-ribosyl)-5,6-dimethylbenzimidazole + H+ (R04148, EC 2.4.2.21). Catalysed by nicotinate-nucleotide--dimethylbenzimidazole phosphoribosyltransferase: AUW17_04780.
(7) N1-(5-Phospho-alpha-D-ribosyl)-5,6-dimethylbenzimidazole <=> alpha-Ribazole. N1-(5-Phospho-alpha-D-ribosyl)-5,6-dimethylbenzimidazole + H2O <=> alpha-Ribazole + Orthophosphate (R04594, EC 3.1.3.73). Catalysed by alpha-ribazole phosphatase: AUW17_04770.
(8) Adenosine-GDP-cobinamide + alpha-Ribazole <=> Cobamide coenzyme. Cobamide coenzyme + GMP <=> Adenosine-GDP-cobinamide + alpha-Ribazole (R05223, EC 2.7.8.26). Catalysed by adenosylcobinamide-GDP ribazoletransferase: AUW17_04775.

[Lysine biosynthesis, DAP aminotransferase pathway, aspartate => lysine (module M00527, complete in this genome)]
(1) L-Aspartate <=> 4-Phospho-L-aspartate. ATP + L-Aspartate <=> ADP + 4-Phospho-L-aspartate (R00480, EC 2.7.2.4). Catalysed by aspartate kinase: AUW17_11800; bifunctional aspartokinase / homoserine dehydrogenase 1: AUW17_05550, AUW17_07280.
(2) 4-Phospho-L-aspartate <=> L-Aspartate 4-semialdehyde. L-Aspartate 4-semialdehyde + Orthophosphate + NADP+ <=> 4-Phospho-L-aspartate + NADPH + H+ (R02291, EC 1.2.1.11). Catalysed by aspartate-semialdehyde dehydrogenase: AUW17_00285.
(3) L-Aspartate 4-semialdehyde <=> (2S,4S)-4-Hydroxy-2,3,4,5-tetrahydrodipicolinate. L-Aspartate 4-semialdehyde + Pyruvate <=> (2S,4S)-4-Hydroxy-2,3,4,5-tetrahydrodipicolinate + H2O (R10147, EC 4.3.3.7). Catalysed by 4-hydroxy-tetrahydrodipicolinate synthase: AUW17_07590.
(4) (2S,4S)-4-Hydroxy-2,3,4,5-tetrahydrodipicolinate <=> 2,3,4,5-Tetrahydrodipicolinate. 2,3,4,5-Tetrahydrodipicolinate + NAD+ + H2O <=> (2S,4S)-4-Hydroxy-2,3,4,5-tetrahydrodipicolinate + NADH + H+ (R04198, EC 1.17.1.8). Catalysed by 4-hydroxy-tetrahydrodipicolinate reductase: AUW17_03430. Alternatively: 2,3,4,5-Tetrahydrodipicolinate + NADP+ + H2O <=> (2S,4S)-4-Hydroxy-2,3,4,5-tetrahydrodipicolinate + NADPH + H+ (R04199, EC 1.17.1.8). Catalysed by 4-hydroxy-tetrahydrodipicolinate reductase: AUW17_03430.
(5) 2,3,4,5-Tetrahydrodipicolinate <=> LL-2,6-Diaminoheptanedioate. LL-2,6-Diaminoheptanedioate + 2-Oxoglutarate <=> 2,3,4,5-Tetrahydrodipicolinate + L-Glutamate + H2O (R07613, EC 2.6.1.83). Catalysed by LL-diaminopimelate aminotransferase: AUW17_02205.
(6) LL-2,6-Diaminoheptanedioate <=> meso-2,6-Diaminoheptanedioate (R02735, EC 5.1.1.7). Catalysed by diaminopimelate epimerase: AUW17_07890.
(7) meso-2,6-Diaminoheptanedioate <=> L-Lysine. meso-2,6-Diaminoheptanedioate <=> L-Lysine + CO2 (R00451, EC 4.1.1.20). Catalysed by diaminopimelate decarboxylase: AUW17_05740.

[Deoxyribonucleotide biosynthesis, ADP/GDP/CDP/UDP => dATP/dGTP/dCTP/dUTP (module M00053, complete in this genome)]
(1) ADP <=> dADP. dADP + Thioredoxin disulfide + H2O <=> Thioredoxin + ADP (R02017, EC 1.17.4.1). Catalysed by ribonucleoside-diphosphate reductase alpha chain: AUW17_12570; ribonucleoside-diphosphate reductase beta chain: AUW17_12575.
(2) dADP <=> dATP. ATP + dADP <=> ADP + dATP (R01137, EC 2.7.4.6). Catalysed by nucleoside-diphosphate kinase: AUW17_02960.
(3) New starting compound: GDP <=> dGDP. dGDP + Thioredoxin disulfide + H2O <=> GDP + Thioredoxin (R02019, EC 1.17.4.1). Catalysed by ribonucleoside-diphosphate reductase alpha chain: AUW17_12570; ribonucleoside-diphosphate reductase beta chain: AUW17_12575.
(4) dGDP <=> dGTP. ATP + dGDP <=> ADP + dGTP (R01857, EC 2.7.4.6). Catalysed by nucleoside-diphosphate kinase: AUW17_02960.
